Pathway: Glutathione metabolism - Porphyromonas gingivalis ATCC 33277
KEGG pathway pgn00480
Organism: Porphyromonas gingivalis ATCC 33277 (Prokaryotes > Bacteria > Bacteroidota > Porphyromonas)
The steps and any description are KEGG's general ones. This genome's genes are matched to them by orthology.
Class: Metabolism > Metabolism of other amino acids

Reactions:
- Cys-Gly => Glycine + L-Cysteine. Cys-Gly + H2O <=> L-Cysteine + Glycine (R00899, EC 3.4.13.-). Catalysed by dipeptidase D: PGN_0250.
- R-S-Cysteinylglycine => S-Substituted L-cysteine + Glycine. R-S-Cysteinylglycine + H2O <=> S-Substituted L-cysteine + Glycine (R04951, EC 3.4.13.-). Catalysed by dipeptidase D: PGN_0250.
